Path2Models BMID000000140555: Primary bile acid biosynthesis
Organism: Brucella melitensis (strain M5-90)
2 reactions and 1 gene.
The model assigns no subsystems; reactions are grouped by the KEGG pathway of their KEGG reaction, so a group may be only a fragment of its pathway. Arrows are two-way because the pipeline did not curate directions.

- glycocholate + H2O <=> glycine + cholate in the intracellular. Glycocholate amidohydrolase (EC 3.5.1.24), encoded by BM590_A1467. KEGG R05835.
- H2O + Taurocholate <=> taurine + cholate in the intracellular. Taurocholate amidohydrolase (EC 3.5.1.24), encoded by BM590_A1467. KEGG R02797.